Reactions with no subsystem in Sphingomonas paucimobilis NBRC 13935
Subsystem of EMBL GEMs Sphingomonas paucimobilis NBRC 13935, a genome-scale metabolic model of Sphingomonas paucimobilis NBRC 13935. It holds 22 reactions and 16 genes.

reaction | equation | compartment | EC | gene rule | PMID
3 hydroxyacyl CoA dehydratase  3 hydroxydodecanoyl CoA | (S)-3-Hydroxydodecanoyl-CoA <-> H2O + Trans Dodec 2 enoyl CoA | cytosol | - | I6G65_RS04630 [WP_007405907_1] | -
NAD(P)H-flavin oxidoreductase | Reduced FMN + Nicotinamide adenine dinucleotide phosphate -> FMN + H+ + Nicotinamide adenine dinucleotide phosphate - reduced | cytosol | 1.5.1.39 | I6G65_RS16735 [WP_007404881_1] | -
Glutaredoxin reductase | Glutaredoxin (oxidized) + 2 Reduced glutathione -> Glutaredoxin (reduced) + Oxidized glutathione | cytosol | 1.8.4.2 | grxC [WP_007405102_1] or grxD [WP_007405766_1] | -
SCYSSL | 2 Reduced glutathione + S-Sulfo-L-cysteine <-> L-Cysteine + Oxidized glutathione + H+ + Sulfite | cytosol | - | - | -
Cysteine lyase (nadph) | L-Cysteine + H+ + Nicotinamide adenine dinucleotide phosphate - reduced -> L-Alanine + Hydrogen sulfide + Nicotinamide adenine dinucleotide phosphate | cytosol | - | I6G65_RS15150 [WP_007404654_1] | -
Biomass reaction | 0.000215957 10-Formyltetrahydrofolate + 0.497466 L-Alanine + 0.000215957 S-Adenosyl-L-methionine + 0.286451 L-Arginine + 0.233442 L-Asparagine + 0.233442 L-Aspartate + 52.4155 ATP + 0.00504062 Calcium + 0.00504062 Chloride + 0.000557809 Coenzyme A + 9.68419e-05 Co2+ + 0.129292 CTP + 0.000686609 Cu2+ + 0.0886878 L-Cysteine + 0.0253397 DATP + 0.0261638 DCTP + 0.0261638 DGTP + 0.0253397 DTTP + 0.000215957 Flavin adenine dinucleotide oxidized + 0.00650293 Fe2+ + 0.00756142 Fe3+ + 0.254849 L-Glutamine + 0.254849 L-Glutamate + 0.59329 Glycine + 0.208303 GTP + 47.0666 H2O + 0.0917461 L-Histidine + 0.281354 L-Isoleucine + 0.189029 Potassium + 0.436303 L-Leucine + 0.332324 L-Lysine + 0.148832 L-Methionine + 0.00840103 Magnesium + 0.000215957 5,10-Methylenetetrahydrofolate + 0.000669178 Mn2+ + 9.68419e-05 Menaquinol 8 + 0.00177318 Nicotinamide adenine dinucleotide + 0.000432883 Nicotinamide adenine dinucleotide phosphate + 0.179414 L-Phenylalanine + 0.214074 L-Proline + 0.000215957 Pyridoxal 5'-phosphate + 0.000215957 Riboflavin + 0.208977 L-Serine + 0.004201 Sulfate + 0.000215957 5,6,7,8-Tetrahydrofolate + 0.000215957 Thiamine diphosphate + 0.245675 L-Threonine + 0.0550478 L-Tryptophan + 0.133541 L-Tyrosine + 0.0968419 Undecaprenyl-diphospho-N-acetylmuramoyl-(N-acetylglucosamine)-L-ala-D-glu-meso-2,6-diaminopimeloyl-D-ala-D-ala + 0.139553 UTP + 0.409798 L-Valine + 0.000330231 Zinc -> 52.2462 ADP + 52.2462 H+ + 52.242 Phosphate + 0.749462 Diphosphate | cytosol | - | - | -
Glutathione peroxidase | Oxidized glutathione + 2 H2O <-> 2 Reduced glutathione + Hydrogen peroxide | extracellular space | - | I6G65_RS17970 [WP_007403358_1] | -
3 hydroxyacyl CoA dehydrogenase  acetoacetyl CoA | Acetoacetyl-CoA + H+ + Nicotinamide adenine dinucleotide - reduced <-> Nicotinamide adenine dinucleotide + S 3 Hydroxybutyryl CoA | cytosol | - | I6G65_RS03460 [WP_037568084_1] or I6G65_RS09855 [WP_037569843_1] | -
3 hydroxyacyl CoA dehydratase  3 hydroxybutanoyl CoA | S 3 Hydroxybutyryl CoA <-> Crotonoyl-CoA + H2O | cytosol | - | I6G65_RS04630 [WP_007405907_1] | -
HOPNTAL3 | 4-Hydroxy-2-oxopentanoate -> Acetaldehyde + Pyruvate | cytosol | 4.1.3.39 | - | -
L-alanine dehydrogenase | H+ + Nicotinamide adenine dinucleotide - reduced + Ammonium + Pyruvate -> L-Alanine + H2O + Nicotinamide adenine dinucleotide | cytosol | 1.4.1.1 | ald [WP_007405466_1] | -
IMP cyclohydrolase | 5-Formamido-1-(5-phospho-D-ribosyl)imidazole-4-carboxamide -> H2O + IMP | cytosol | 3.5.4.10 | purH [WP_007407023_1] | -
Acetohydroxy acid isomeroreductase | (S)-2-Acetolactate + H+ + Nicotinamide adenine dinucleotide phosphate - reduced -> (R)-2,3-Dihydroxy-3-methylbutanoate + Nicotinamide adenine dinucleotide phosphate | cytosol | 1.1.1.86 | ilvC [WP_007405087_1] | -
3-ketoacyl-CoA thiolase | 3-Oxohexanoyl-CoA + Coenzyme A -> Acetyl-CoA + Butanoyl-CoA | cytosol | 2.3.1.9 | I6G65_RS03465 [WP_007404200_1] or I6G65_RS14210 [WP_007405067_1] | -
3-ketoacyl-CoA thiolase | 3-Oxooctanoyl-CoA + Coenzyme A -> Acetyl-CoA + Hexanoyl-CoA (n-C6:0CoA) | cytosol | 2.3.1.9 | I6G65_RS03465 [WP_007404200_1] | -
3-ketoacyl-CoA thiolase | 3-Oxodecanoyl-CoA + Coenzyme A -> Acetyl-CoA + Octanoyl-CoA (n-C8:0CoA) | cytosol | 2.3.1.9 | I6G65_RS03465 [WP_007404200_1] | -
3-ketoacyl-CoA thiolase | 3-Oxododecanoyl-CoA + Coenzyme A -> Acetyl-CoA + Decanoyl-CoA (n-C10:0CoA) | cytosol | 2.3.1.9 | I6G65_RS03465 [WP_007404200_1] | -
3-ketoacyl-CoA thiolase | 3-Oxotetradecanoyl-CoA + Coenzyme A -> Acetyl-CoA + Dodecanoyl-CoA (n-C12:0CoA) | cytosol | 2.3.1.9 | I6G65_RS03465 [WP_007404200_1] | -
3-ketoacyl-CoA thiolase | 3-Oxohexadecanoyl-CoA + Coenzyme A -> Acetyl-CoA + Tetradecanoyl-CoA (n-C14:0CoA) | cytosol | 2.3.1.9 | I6G65_RS03465 [WP_007404200_1] | -
Phosphoglycerate kinase | 3-Phospho-D-glyceroyl phosphate + ADP <-> 3-Phospho-D-glycerate + ATP | cytosol | - | I6G65_RS03095 [WP_007403981_1] | -
Succinyldiaminopimelate transaminase | L-Glutamate + N-Succinyl-2-L-amino-6-oxoheptanedioate -> 2-Oxoglutarate + N-Succinyl-LL-2,6-diaminoheptanedioate | cytosol | 2.6.1.17 | I6G65_RS13535 [WP_007407154_1] | -
Xylose isomerase | D-Fructose -> D-Glucose | cytosol | 5.3.1.5 | xylA [WP_007403470_1] | -

Genes: ald, I6G65_RS15150, I6G65_RS04630, I6G65_RS16735, grxC, grxD, I6G65_RS17970, I6G65_RS03460, I6G65_RS09855, purH, ilvC, I6G65_RS03465, I6G65_RS14210, I6G65_RS03095, I6G65_RS13535, xylA